A KEGG organism pathway
Organism: Streptomyces olivoreticuli (Prokaryotes > Bacteria > Actinomycetota > Streptomyces) (part 6 of 9)
Projected from a reference pathway through KEGG orthologs, so not all of it need apply to this organism.

Further reactions:
(R)-Mevalonate <=> (R)-5-Phosphomevalonate. ATP + (R)-Mevalonate <=> ADP + (R)-5-Phosphomevalonate (R02245, EC 2.7.1.36). Catalysed by mevalonate kinase: QZH56_30295.
trans-Anhydromevalonate 5-phosphate <=> Isopentenyl phosphate. trans-Anhydromevalonate 5-phosphate <=> Isopentenyl phosphate + CO2 (R12895, EC 4.1.1.126). Catalysed by flavin prenyltransferase: QZH56_19620.
Chorismate <=> 2-Amino-2-deoxyisochorismate. 2-Amino-2-deoxyisochorismate + L-Glutamate <=> Chorismate + L-Glutamine (R08956, EC 2.6.1.86). Catalysed by 2-amino-4-deoxychorismate synthase: QZH56_26835.
5-Methylphenazine-1-carboxylate <=> Pyocyanine. 5-Methylphenazine-1-carboxylate + NADH + Oxygen <=> Pyocyanine + NAD+ + CO2 + H2O (R11346, EC 1.14.13.218). Catalysed by 5-methylphenazine-1-carboxylate 1-monooxygenase: QZH56_32905.
Dolichyl phosphate D-mannose + [Protein]-L-serine <=> (Man)1 (Ser/Thr)1. Dolichyl phosphate D-mannose + [Protein]-L-serine <=> Dolichyl phosphate + G13027 (R07620, EC 2.4.1.109). Catalysed by dolichyl-phosphate-mannose-protein mannosyltransferase: QZH56_21625.
CTP + D-Ribitol 5-phosphate <=> CDP-ribitol. CTP + D-Ribitol 5-phosphate <=> Diphosphate + CDP-ribitol (R02921, EC 2.7.7.40). Catalysed by ribitol-5-phosphate 2-dehydrogenase (NADP+) / D-ribitol-5-phosphate cytidylyltransferase: QZH56_01215.
Chorismate <=> Isochorismate (R01717, EC 5.4.4.2). Catalysed by isochorismate synthase: dhbC (QZH56_05455).
L-2-Aminoadipate <=> 2-Oxoadipate. L-2-Aminoadipate + 2-Oxoglutarate <=> 2-Oxoadipate + L-Glutamate (R01939, EC 2.6.1.39). Catalysed by 2-aminoadipate transaminase: QZH56_33575.
D-Glycerate <=> 2-Phospho-D-glycerate. D-Glycerate + ATP <=> 2-Phospho-D-glycerate + ADP (R08572, EC 2.7.1.165). Catalysed by glycerate 2-kinase: QZH56_05575.
2-Phosphoglycolate <=> Glycolate. 2-Phosphoglycolate + H2O <=> Glycolate + Orthophosphate (R01334, EC 3.1.3.18). Catalysed by phosphoglycolate phosphatase: QZH56_13270, QZH56_16565.
Glycolate + Oxygen <=> Glyoxylate + Hydrogen peroxide (R00475, EC 1.1.3.15). Catalysed by glycolate dehydrogenase FAD-linked subunit: QZH56_22945.
Glyoxylate + L-Glutamate <=> 2-Oxoglutarate + Glycine. Glycine + 2-Oxoglutarate <=> Glyoxylate + L-Glutamate (R00372, EC 2.6.1.-). Catalysed by 2-aminoadipate transaminase: QZH56_33575.
Glyoxylate <=> Glycine. L-Alanine + Glyoxylate <=> Pyruvate + Glycine (R00369, EC 2.6.1.-). Catalysed by 2-aminoadipate transaminase: QZH56_33575.
Malonyl-[acp] methyl ester <=> 3-Ketoglutaryl-[acp] methyl ester. Malonyl-[acp] methyl ester + Malonyl-[acyl-carrier protein] <=> 3-Ketoglutaryl-[acp] methyl ester + CO2 + Acyl-carrier protein (R10115, EC 2.3.1.179). Catalysed by 3-oxoacyl-[acyl-carrier-protein] synthase II: QZH56_21210, fabF, QZH56_29545, QZH56_30775.
3-Ketoglutaryl-[acp] methyl ester <=> 3-Hydroxyglutaryl-[acp] methyl ester. 3-Ketoglutaryl-[acp] methyl ester + NADPH + H+ <=> 3-Hydroxyglutaryl-[acp] methyl ester + NADP+ (R10116, EC 1.1.1.100). Catalysed by 3-oxoacyl-[acyl-carrier protein] reductase: QZH56_10500, QZH56_12195, QZH56_16765, QZH56_27925, fabG, QZH56_36210.
Glutaryl-[acp] methyl ester <=> 3-Ketopimeloyl-[acp] methyl ester. Glutaryl-[acp] methyl ester + Malonyl-[acyl-carrier protein] <=> 3-Ketopimeloyl-[acp] methyl ester + CO2 + Acyl-carrier protein (R10119, EC 2.3.1.179). Catalysed by 3-oxoacyl-[acyl-carrier-protein] synthase II: QZH56_21210, fabF, QZH56_29545, QZH56_30775.
3-Ketopimeloyl-[acp] methyl ester <=> 3-Hydroxypimeloyl-[acp] methyl ester. 3-Ketopimeloyl-[acp] methyl ester + NADPH + H+ <=> 3-Hydroxypimeloyl-[acp] methyl ester + NADP+ (R10120, EC 1.1.1.100). Catalysed by 3-oxoacyl-[acyl-carrier protein] reductase: QZH56_10500, QZH56_12195, QZH56_16765, QZH56_27925, fabG, QZH56_36210.
D-Ribulose 1-phosphate <=> Glycerone phosphate. D-Ribulose 1-phosphate <=> Glycerone phosphate + Glycolaldehyde (R12696, EC 4.1.2.17). Catalysed by L-fuculose-phosphate aldolase: QZH56_27855.
Demethylmenaquinol <=> Menaquinol. Demethylmenaquinol + S-Adenosyl-L-methionine <=> Menaquinol + S-Adenosyl-L-homocysteine (R09736, EC 2.1.1.163). Catalysed by demethylmenaquinone methyltransferase / 2-methoxy-6-polyprenyl-1,4-benzoquinol methylase: QZH56_19710.
4-Hydroxybenzoate + all-trans-Polyprenyl diphosphate <=> 4-Hydroxy-3-polyprenylbenzoate. all-trans-Polyprenyl diphosphate + 4-Hydroxybenzoate <=> 4-Hydroxy-3-polyprenylbenzoate + Diphosphate (R05000, EC 2.5.1.39). Catalysed by 4-hydroxybenzoate polyprenyltransferase: mqnP (QZH56_19615).
4-Hydroxy-3-polyprenylbenzoate <=> 2-Polyprenylphenol. 2-Polyprenylphenol + CO2 <=> 4-Hydroxy-3-polyprenylbenzoate (R04985, EC 4.1.1.98). Catalysed by 4-hydroxy-3-polyprenylbenzoate decarboxylase: QZH56_19610; flavin prenyltransferase: QZH56_19620.
2-Methoxy-6-all-trans-polyprenyl-1,4-benzoquinol <=> 5-Methoxy-2-methyl-3-(all-trans-polyprenyl)benzene-1,4-diol. S-Adenosyl-L-methionine + 2-Methoxy-6-all-trans-polyprenyl-1,4-benzoquinol <=> S-Adenosyl-L-homocysteine + 5-Methoxy-2-methyl-3-(all-trans-polyprenyl)benzene-1,4-diol (R09737, EC 2.1.1.201). Catalysed by demethylmenaquinone methyltransferase / 2-methoxy-6-polyprenyl-1,4-benzoquinol methylase: QZH56_19710.
UDP-glucose <=> UDP-glucuronate. UDP-glucose + H2O + 2 NAD+ <=> UDP-glucuronate + 2 NADH + 2 H+ (R00286, EC 1.1.1.22). Catalysed by UDPglucose 6-dehydrogenase: QZH56_06640, QZH56_22155.
D-Xylulose <=> D-Xylulose 5-phosphate. ATP + D-Xylulose <=> ADP + D-Xylulose 5-phosphate (R01639, EC 2.7.1.17). Catalysed by xylulokinase: QZH56_25105.
trans-Cinnamate <=> cis-3-(3-Carboxyethenyl)-3,5-cyclohexadiene-1,2-diol. trans-Cinnamate + Oxygen + NADH + H+ <=> cis-3-(3-Carboxyethenyl)-3,5-cyclohexadiene-1,2-diol + NAD+ (R06783, EC 1.14.12.19). Catalysed by 3-phenylpropionate/trans-cinnamate dioxygenase ferredoxin reductase component: QZH56_25090, QZH56_26885; 3-phenylpropionate/trans-cinnamate dioxygenase ferredoxin component: QZH56_27705.
L-Galactose <=> L-Galactono-1,4-lactone. L-Galactose + NAD+ <=> L-Galactono-1,4-lactone + NADH + H+ (R07675, EC 1.1.1.122). Catalysed by D-threo-aldose 1-dehydrogenase: QZH56_16290.
Oxaloacetate <=> L-Aspartate. L-Aspartate + 2-Oxoglutarate <=> Oxaloacetate + L-Glutamate (R00355, EC 2.6.1.1). Catalysed by aspartate aminotransferase: QZH56_20055.
Pyruvate <=> L-Alanine. L-Alanine + 2-Oxoglutarate <=> Pyruvate + L-Glutamate (R00258, EC 2.6.1.2). Catalysed by alanine-synthesizing transaminase: QZH56_11570.
5,10-Methylenetetrahydromethanopterin <=> 5-Methyl-5,6,7,8-tetrahydromethanopterin. 5,10-Methylenetetrahydromethanopterin + Reduced coenzyme F420 <=> 5-Methyl-5,6,7,8-tetrahydromethanopterin + Coenzyme F420 (R04464, EC 1.5.98.2). Catalysed by 5,10-methylenetetrahydromethanopterin reductase: QZH56_33460.
(6Z,9Z,12Z,15Z,18Z,21Z)-Tetracosahexaenoyl-CoA => (2E,6Z,9Z,12Z,15Z,18Z,21Z)-Tetracosaheptaenoyl-CoA. (6Z,9Z,12Z,15Z,18Z,21Z)-Tetracosahexaenoyl-CoA + Oxygen <=> (2E,6Z,9Z,12Z,15Z,18Z,21Z)-Tetracosaheptaenoyl-CoA + Hydrogen peroxide (R07934, EC 1.3.3.6). Catalysed by acyl-CoA oxidase: QZH56_01865, QZH56_34175.
(6Z,9Z,12Z,15Z,18Z)-Tetracosapentaenoyl-CoA => (2E,6Z,9Z,12Z,15Z,18Z)-Tetracosahexaenoyl-CoA. (6Z,9Z,12Z,15Z,18Z)-Tetracosapentaenoyl-CoA + Oxygen <=> (2E,6Z,9Z,12Z,15Z,18Z)-Tetracosahexaenoyl-CoA + Hydrogen peroxide (R07950, EC 1.3.3.6). Catalysed by acyl-CoA oxidase: QZH56_01865, QZH56_34175.
trans,trans-Farnesyl diphosphate <=> Pentalenene. trans,trans-Farnesyl diphosphate <=> Pentalenene + Diphosphate (R02305, EC 4.2.3.7). Catalysed by pentalenene synthase: QZH56_04205.
Anthraniloyl-CoA <=> 2-Methylquinolin-4-ol. Anthraniloyl-CoA + 2 Malonyl-CoA <=> 2-Methylquinolin-4-ol + 3 CO2 + 3 CoA (R12049, EC 2.3.1.-). Catalysed by acyl carrier protein: QZH56_04440, QZH56_10235, QZH56_21215, QZH56_25400, QZH56_30770, QZH56_35880.
Indoleglycerol phosphate <=> Indole. Indoleglycerol phosphate <=> Indole + D-Glyceraldehyde 3-phosphate (R02340, EC 4.2.1.20). Catalysed by tryptophan synthase alpha chain: trpA; tryptophan synthase beta chain: trpB.
Acetate <=> Acetyl-CoA. ATP + Acetate + CoA <=> AMP + Diphosphate + Acetyl-CoA (R00235, EC 6.2.1.1). Catalysed by acetyl-CoA synthetase: QZH56_06165, acs (QZH56_15925).
D-Glucose 1-phosphate <=> UDP-glucose. UTP + D-Glucose 1-phosphate <=> Diphosphate + UDP-glucose (R00289, EC 2.7.7.9). Catalysed by UTP--glucose-1-phosphate uridylyltransferase: QZH56_06645, galU (QZH56_09440), galU (QZH56_21440).
L-Gulonate <=> L-Gulono-1,4-lactone. L-Gulono-1,4-lactone + H2O <=> L-Gulonate (R02933, EC 3.1.1.17). Catalysed by gluconolactonase: QZH56_34660.
5,10-Methylenetetrahydrofolate <=> 5-Methyltetrahydrofolate. 5-Methyltetrahydrofolate + NAD+ <=> 5,10-Methylenetetrahydrofolate + NADH + H+ (R07168, EC 1.5.1.54). Catalysed by methylenetetrahydrofolate reductase (NADH): metF (QZH56_26900).
2-Oxo-3-hydroxy-4-phosphobutanoate <=> O-Phospho-4-hydroxy-L-threonine. O-Phospho-4-hydroxy-L-threonine + 2-Oxoglutarate <=> 2-Oxo-3-hydroxy-4-phosphobutanoate + L-Glutamate (R05085, EC 2.6.1.52). Catalysed by phosphoserine aminotransferase: serC.
Pyridoxine phosphate <=> Pyridoxal phosphate. Pyridoxine phosphate + Oxygen <=> Hydrogen peroxide + Pyridoxal phosphate (R00278, EC 1.4.3.5). Catalysed by pyridoxamine 5'-phosphate oxidase: pdxH (QZH56_12905), QZH56_20680.
L-4-Hydroxyphenylglycine + L-Arginine + L-Serine <=> Nocardicin G. 5 ATP + 3 L-4-Hydroxyphenylglycine + L-Arginine + L-Serine + H2O <=> 5 AMP + 5 Diphosphate + Nocardicin G + L-4-Hydroxyphenylglycyl-L-arginine (R10880). Catalysed by MbtH protein: QZH56_04080, QZH56_05775, QZH56_07020, QZH56_15255, QZH56_21175.
O-Phospho-L-serine <=> N-[(2S)-2-Amino-2-carboxyethyl]-L-glutamate. O-Phospho-L-serine + L-Glutamate <=> N-[(2S)-2-Amino-2-carboxyethyl]-L-glutamate + Orthophosphate (R11705, EC 2.5.1.140). Catalysed by N-(2-amino-2-carboxyethyl)-L-glutamate synthase: sbnA (QZH56_21185).
Thiamin monophosphate <=> Thiamine. Thiamin monophosphate + H2O <=> Thiamine + Orthophosphate (R02135, EC 3.1.3.100). Catalysed by ribosome biogenesis GTPase / thiamine phosphate phosphatase: rsgA (QZH56_10575).
2-trans,6-trans-Farnesal <=> Farnesoic acid. 2-trans,6-trans-Farnesal + NAD+ + H2O <=> Farnesoic acid + NADH + H+ (R08146, EC 1.2.1.3). Catalysed by aldehyde dehydrogenase (NAD+): QZH56_03015, QZH56_09130, QZH56_11980, QZH56_14950, QZH56_25790, QZH56_28745.
L-Threonine <=> 2-Oxobutanoate. L-Threonine <=> 2-Oxobutanoate + Ammonia (R00996, EC 4.3.1.19). Catalysed by threonine dehydratase: ilvA (QZH56_11675), QZH56_33845.
(Gal)1 (GlcNAc)2 (S)1 <=> (Gal)1 (GlcNAc)1 (S)1. G13074 + H2O <=> G01391 + N-Acetyl-D-glucosamine (R07809, EC 3.2.1.52). Catalysed by hexosaminidase: QZH56_12435, QZH56_22635.
(Gal)1 (GlcNAc)2 (S)2 <=> (Gal)1 (GlcNAc)1 (S)1. G13073 + H2O <=> G01391 + N-Acetyl-D-glucosamine 6-sulfate (R07810, EC 3.2.1.52). Catalysed by hexosaminidase: QZH56_12435, QZH56_22635.
S-Adenosyl-L-homocysteine <=> S-Ribosyl-L-homocysteine. S-Adenosyl-L-homocysteine + H2O <=> S-Ribosyl-L-homocysteine + Adenine (R00194, EC 3.2.2.9). Catalysed by adenosylhomocysteine nucleosidase: QZH56_01415.
L-Cystathionine <=> L-Cysteine. L-Cystathionine + H2O <=> L-Cysteine + Ammonia + 2-Oxobutanoate (R01001, EC 4.4.1.1). Catalysed by cystathionine gamma-lyase: QZH56_17520.
7,8-Dihydroneopterin 3'-triphosphate <=> 6-Pyruvoyltetrahydropterin. 7,8-Dihydroneopterin 3'-triphosphate <=> 6-Pyruvoyltetrahydropterin + Triphosphate (R04286, EC 4.2.3.12). Catalysed by 6-pyruvoyltetrahydropterin/6-carboxytetrahydropterin synthase: QZH56_01900.
IPA imine <=> Chromopyrrolate. 2 IPA imine <=> Chromopyrrolate (R11120). Catalysed by chromopyrrolic acid synthase: QZH56_34520.
Chromopyrrolate <=> K-252c. Chromopyrrolate + 2 Oxygen + 2 NADH + 3 H+ <=> K-252c + 2 CO2 + 3 H2O + 2 NAD+ (R11121, EC 1.13.12.-). Catalysed by flavin-dependent monooxygenase StaC: QZH56_05150.
L-Lysine <=> 4-Chloro-L-lysine. L-Lysine + 2-Oxoglutarate + Oxygen + Cl- + H+ <=> 4-Chloro-L-lysine + Succinate + CO2 + H2O (R12407, EC 1.14.20.-). Catalysed by L-lysine 4-chlorinase: QZH56_01870.
N-Acetyl-D-mannosamine 6-phosphate <=> N-Acetylneuraminate 9-phosphate. N-Acetylneuraminate 9-phosphate + Orthophosphate <=> N-Acetyl-D-mannosamine 6-phosphate + Phosphoenolpyruvate + H2O (R04435, EC 2.5.1.56). Catalysed by N-acetylneuraminate synthase: QZH56_12100.
Very-long-chain acyl-CoA <=> Very-long-chain alpha-carboxyacyl-CoA. ATP + Very-long-chain acyl-CoA + HCO3- <=> ADP + Orthophosphate + Very-long-chain alpha-carboxyacyl-CoA (R13256, EC 6.4.1.-). Catalysed by acetyl-CoA/propionyl-CoA/long-chain acyl-CoA carboxylase, biotin carboxylase, biotin carboxyl carrier protein: QZH56_11935, QZH56_16700; propionyl-CoA/long-chain acyl-CoA carboxylase carboxyl transferase subunit: QZH56_11895; acyl-CoA carboxylase epsilon subunit: QZH56_11900.
(2R)-3-Sulfolactate <=> 3-Sulfopyruvate. (2R)-3-Sulfolactate + NAD+ <=> 3-Sulfopyruvate + NADH + H+ (R07136, EC 1.1.1.37). Catalysed by malate dehydrogenase: QZH56_12570.
Sedoheptulose 7-phosphate <=> D-glycero-beta-D-manno-Heptose 7-phosphate (R05645, EC 5.3.1.28). Catalysed by D-sedoheptulose 7-phosphate isomerase: QZH56_04535.
D-glycero-beta-D-manno-Heptose 1,7-bisphosphate <=> D-glycero-beta-D-manno-Heptose 1-phosphate. D-glycero-beta-D-manno-Heptose 1,7-bisphosphate + H2O <=> D-glycero-beta-D-manno-Heptose 1-phosphate + Orthophosphate (R05647, EC 3.1.3.82). Catalysed by D-glycero-D-manno-heptose 1,7-bisphosphate phosphatase: QZH56_04515.
Propanoyl-CoA <=> Propenoyl-CoA. Propanoyl-CoA + Oxygen <=> Propenoyl-CoA + Hydrogen peroxide (R12356, EC 1.3.3.6). Catalysed by acyl-CoA oxidase: QZH56_01865, QZH56_34175.
3-Oxopropanoate <=> Acetyl-CoA. 3-Oxopropanoate + CoA + NAD+ <=> Acetyl-CoA + CO2 + NADH + H+ (R00705, EC 1.2.1.18, 1.2.1.27). Catalysed by malonate-semialdehyde dehydrogenase (acetylating) / methylmalonate-semialdehyde dehydrogenase: QZH56_23625.
3-Oxopropanoate <=> Acetyl-CoA. 3-Oxopropanoate + CoA + NADP+ <=> Acetyl-CoA + CO2 + NADPH + H+ (R00706, EC 1.2.1.18). Catalysed by malonate-semialdehyde dehydrogenase (acetylating) / methylmalonate-semialdehyde dehydrogenase: QZH56_23625.
5-Carboxymethyl-2-hydroxymuconate <=> 5-Carboxy-2-oxohept-3-enedioate (R04379, EC 5.3.3.10). Catalysed by 5-carboxymethyl-2-hydroxymuconate isomerase: QZH56_16890.
(GalNAc)2 (GlcA)1 (S)1 <=> DWA-2. G13043 + H2O <=> DWA-2 + N-Acetylgalactosamine (R07824, EC 3.2.1.35). Catalysed by hyaluronoglucosaminidase: QZH56_23950.
Acetoacetate <=> Acetone. Acetoacetate <=> Acetone + CO2 (R01366, EC 4.1.1.4). Catalysed by acetoacetate decarboxylase: QZH56_04650.
L-Serine <=> Pyruvate. L-Serine <=> Pyruvate + Ammonia (R00220, EC 4.3.1.17, 4.3.1.19). Catalysed by L-serine dehydratase: QZH56_09165; threonine dehydratase: ilvA, QZH56_33845.
3-Aminopropanal <=> beta-Alanine. 3-Aminopropanal + NAD+ + H2O <=> beta-Alanine + NADH + H+ (R00904, EC 1.2.1.3). Catalysed by aldehyde dehydrogenase (NAD+): QZH56_03015, QZH56_09130, QZH56_11980, QZH56_14950, QZH56_25790, QZH56_28745.
L-Aspartate <=> (2S)-2-Nitrobutanedioate. L-Aspartate + 3 NADPH + 3 H+ + 3 Oxygen <=> (2S)-2-Nitrobutanedioate + 3 NADP+ + 4 H2O (R12907, EC 1.14.13.248). Catalysed by L-aspartate N-monooxygenase (nitrosuccinate-forming): QZH56_25580.
8-Amino-7-(carboxyamino)nonanoate <=> Dethiobiotin. 8-Amino-7-(carboxyamino)nonanoate + ATP <=> Dethiobiotin + ADP + Orthophosphate (R12934, EC 6.3.3.3). Catalysed by dethiobiotin synthetase: bioD.
UDP-N-acetyl-alpha-D-glucosamine <=> UDP-N-acetyl-2-amino-2-deoxy-D-glucuronate. UDP-N-acetyl-alpha-D-glucosamine + 2 NAD+ + H2O <=> UDP-N-acetyl-2-amino-2-deoxy-D-glucuronate + 2 NADH + 2 H+ (R00421, EC 1.1.1.136). Catalysed by UDP-N-acetyl-D-glucosamine dehydrogenase: QZH56_20570.
Decaprenol phosphate + UDP-N-acetyl-D-glucosamine <=> GlcNAc-pyrophosphoryldecaprenol. UDP-N-acetyl-D-glucosamine + Decaprenol phosphate <=> UMP + GlcNAc-pyrophosphoryldecaprenol (R12075, EC 2.7.8.35). Catalysed by UDP-GlcNAc:undecaprenyl-phosphate/decaprenyl-phosphate GlcNAc-1-phosphate transferase: QZH56_09850.
1D-myo-Inositol 3-phosphate <=> myo-Inositol. 1D-myo-Inositol 3-phosphate + H2O <=> myo-Inositol + Orthophosphate (R01187, EC 3.1.3.25). Catalysed by myo-inositol-1(or 4)-monophosphatase: QZH56_07420.
L-Tyrosine <=> 3,4-Dihydroxy-L-phenylalanine. L-Tyrosine + Oxygen <=> 3,4-Dihydroxy-L-phenylalanine + H2O (R00731, EC 1.14.18.1). Catalysed by tyrosinase: QZH56_14015, QZH56_23900.
L-Arginine <=> Guanidinoacetate. L-Arginine + Glycine <=> L-Ornithine + Guanidinoacetate (R00565, EC 2.1.4.1). Catalysed by glycine amidinotransferase: QZH56_01680.
1-Acyl-sn-glycerol 3-phosphate <=> Phosphatidate. Phosphatidate + CoA <=> 1-Acyl-sn-glycerol 3-phosphate + Acyl-CoA (R02241, EC 2.3.1.51). Catalysed by 1-acyl-sn-glycerol-3-phosphate acyltransferase: QZH56_04465, QZH56_26815, QZH56_28315, QZH56_29655.
1,2-Diacyl-sn-glycerol <=> Triacylglycerol. Triacylglycerol + CoA <=> 1,2-Diacyl-sn-glycerol + Acyl-CoA (R02251, EC 2.3.1.20). Catalysed by wax synthase / diacylglycerol O-acyltransferase: QZH56_25215.
2-Hydroxy-5-methyl-1-naphthoate <=> 2,7-Dihydroxy-5-methyl-1-naphthoate. 2-Hydroxy-5-methyl-1-naphthoate + 2 Reduced ferredoxin + 2 H+ + Oxygen <=> 2,7-Dihydroxy-5-methyl-1-naphthoate + 2 Oxidized ferredoxin + H2O (R10796, EC 1.14.15.31). Catalysed by 2-hydroxy-5-methyl-1-naphthoate 7-hydroxylase: QZH56_07280, QZH56_35090, QZH56_35575.
Aminopyrrolnitrin <=> Pyrrolnitrin. Aminopyrrolnitrin + 2 NADPH + 2 Oxygen + 2 H+ <=> Pyrrolnitrin + 2 NADP+ + 2 H2O (R11107, EC 1.14.13.-). Catalysed by aminopyrrolnitrin oxygenase: QZH56_34960.
2,5-Dioxopentanoate <=> 2-Oxoglutarate. 2,5-Dioxopentanoate + NADP+ + H2O <=> 2-Oxoglutarate + NADPH + H+ (R00264, EC 1.2.1.3). Catalysed by aldehyde dehydrogenase (NAD+): QZH56_03015, QZH56_09130, QZH56_11980, QZH56_14950, QZH56_25790, QZH56_28745.
1,6-Anhydro-N-acetyl-beta-muramate <=> N-Acetylmuramic acid 6-phosphate. ATP + 1,6-Anhydro-N-acetyl-beta-muramate + H2O <=> ADP + N-Acetylmuramic acid 6-phosphate (R12755, EC 2.7.1.170). Catalysed by anhydro-N-acetylmuramic acid kinase: QZH56_04600.
Prephenate <=> 3-(4-Hydroxyphenyl)pyruvate. Prephenate + NAD+ <=> 3-(4-Hydroxyphenyl)pyruvate + CO2 + NADH + H+ (R01728, EC 1.3.1.12). Catalysed by prephenate dehydrogenase: QZH56_28305.
L-Arogenate <=> L-Phenylalanine. L-Arogenate <=> L-Phenylalanine + H2O + CO2 (R00691, EC 4.2.1.51). Catalysed by prephenate dehydratase: pheA.
N-Acetyl-D-mannosamine <=> N-Acetylneuraminate. N-Acetylneuraminate + Orthophosphate <=> N-Acetyl-D-mannosamine + Phosphoenolpyruvate + H2O (R01804, EC 2.5.1.56). Catalysed by N-acetylneuraminate synthase: QZH56_12100.
L-Glutamate 5-semialdehyde <=> L-Glutamate. L-Glutamate 5-semialdehyde + NADP+ + H2O <=> L-Glutamate + NADPH + H+ (R13148, EC 1.2.1.88). Catalysed by 1-pyrroline-5-carboxylate dehydrogenase: pruA (QZH56_08890).
O-Acetyl-L-serine + Hydrogen sulfide <=> L-Cysteine. O-Acetyl-L-serine + Hydrogen sulfide <=> L-Cysteine + Acetate (R00897, EC 2.5.1.47). Catalysed by cysteine synthase: QZH56_02685.
Betaine aldehyde <=> Betaine. Betaine aldehyde + NAD+ + H2O <=> Betaine + NADH + 2 H+ (R02565, EC 1.2.1.8). Catalysed by betaine-aldehyde dehydrogenase: QZH56_08330, QZH56_08375, QZH56_12550.
Betaine aldehyde <=> Betaine. Betaine aldehyde + NADP+ + H2O <=> Betaine + NADPH + 2 H+ (R02566, EC 1.2.1.8). Catalysed by betaine-aldehyde dehydrogenase: QZH56_08330, QZH56_08375, QZH56_12550.
Starch <=> D-Glucose 1-phosphate. Starch + Orthophosphate <=> Amylose + D-Glucose 1-phosphate (R02111, EC 2.4.1.1). Catalysed by glycogen phosphorylase: glgP (QZH56_09250); 4-alpha-glucanotransferase: malQ (QZH56_23960).
UDP-N-acetyl-alpha-D-glucosamine <=> UDP-N-acetyl-D-mannosamine (R00420, EC 5.1.3.14). Catalysed by UDP-N-acetylglucosamine 2-epimerase (non-hydrolysing): wecB (QZH56_09475), wecB (QZH56_24400), wecB (QZH56_27270).
Hexadecanoic acid <=> Palmitoyl-CoA. ATP + Hexadecanoic acid + CoA <=> AMP + Palmitoyl-CoA + Diphosphate (R01280, EC 6.2.1.3). Catalysed by long-chain-fatty-acid---CoA ligase: QZH56_04295, QZH56_05240, QZH56_07115, QZH56_19665, QZH56_24650, QZH56_26770, QZH56_28785, QZH56_32210.
Ubiquinone + NADH + H+ => Ubiquinol + NAD+. Ubiquinone + NADH + H+ + 4 H+ <=> Ubiquinol + NAD+ + 4 H+ (R11945, EC 7.1.1.2). Catalysed by NADH-quinone oxidoreductase subunit E: nuoE (QZH56_19745); NADH-quinone oxidoreductase subunit F: nuoF (QZH56_19750); NADH-quinone oxidoreductase subunit G: QZH56_19755; NADH-quinone oxidoreductase subunit H: nuoH (QZH56_19760), QZH56_19890; NADH-quinone oxidoreductase subunit I: nuoI (QZH56_19765), QZH56_19895; NADH-quinone oxidoreductase subunit J: QZH56_19770, QZH56_19900; NADH-quinone oxidoreductase subunit K: nuoK (QZH56_19775), nuoK (QZH56_19905); NADH-quinone oxidoreductase subunit L: nuoL (QZH56_19780), QZH56_19910; NADH-quinone oxidoreductase subunit M: QZH56_19785, QZH56_19915; NADH-quinone oxidoreductase subunit N: nuoN (QZH56_19790), QZH56_19920.
D-Ribose 5-phosphate <=> 5-Phospho-alpha-D-ribose 1-diphosphate. ATP + D-Ribose 5-phosphate <=> AMP + 5-Phospho-alpha-D-ribose 1-diphosphate (R01049, EC 2.7.6.1). Catalysed by ribose-phosphate pyrophosphokinase: QZH56_21765.
D-Ribose 5-phosphate + D-Glyceraldehyde 3-phosphate + L-Glutamine <=> Pyridoxal phosphate. D-Ribose 5-phosphate + D-Glyceraldehyde 3-phosphate + L-Glutamine <=> Pyridoxal phosphate + L-Glutamate + 3 H2O + Orthophosphate (R10089, EC 4.3.3.6). Catalysed by pyridoxal 5'-phosphate synthase pdxS subunit: pdxS (QZH56_29895); pyridoxal 5'-phosphate synthase pdxT subunit: pdxT (QZH56_29900).
2-Oxoadipate <=> Glutaryl-CoA. 2-Oxoadipate + CoA + NAD+ <=> Glutaryl-CoA + CO2 + NADH + H+ (R01933, EC 1.2.1.-). Catalysed by dihydrolipoyl dehydrogenase: lpdA.
Malonyl-[acyl-carrier protein] + Hexadecanoyl-[acp] <=> 3-Oxostearoyl-[acp]. Hexadecanoyl-[acp] + Malonyl-[acyl-carrier protein] <=> 3-Oxostearoyl-[acp] + Acyl-carrier protein + CO2 (R07762, EC 2.3.1.179). Catalysed by 3-oxoacyl-[acyl-carrier-protein] synthase II: QZH56_21210, fabF, QZH56_29545, QZH56_30775.
3-Oxostearoyl-[acp] <=> (3R)-3-Hydroxyoctadecanoyl-[acyl-carrier protein]. 3-Oxostearoyl-[acp] + NADPH + H+ <=> (3R)-3-Hydroxyoctadecanoyl-[acyl-carrier protein] + NADP+ (R07763, EC 1.1.1.100). Catalysed by 3-oxoacyl-[acyl-carrier protein] reductase: QZH56_10500, QZH56_12195, QZH56_16765, QZH56_27925, fabG, QZH56_36210.
Octanoic acid <=> [Lipoyl-carrier protein E2]-N6-octanoyl-L-lysine. ATP + Octanoic acid + Lipoyl-carrier protein E2 <=> [Lipoyl-carrier protein E2]-N6-octanoyl-L-lysine + AMP + Diphosphate (R12429, EC 6.3.1.20). Catalysed by lipoate---protein ligase: QZH56_05685.
Retinol <=> Retinal. Retinol + NAD+ <=> Retinal + NADH + H+ (R02124, EC 1.1.1.1). Catalysed by S-(hydroxymethyl)glutathione dehydrogenase / alcohol dehydrogenase: QZH56_25925, QZH56_28740.
CoA <=> Acyl-carrier protein. CoA + Apo-[acyl-carrier protein] <=> Adenosine 3',5'-bisphosphate + Acyl-carrier protein (R01625, EC 2.7.8.7, 2.7.8.-). Catalysed by holo-[acyl-carrier protein] synthase: QZH56_20340; 4'-phosphopantetheinyl transferase: QZH56_05420, QZH56_23725.
Acyl-carrier protein <=> Pantetheine 4'-phosphate. Acyl-carrier protein + H2O <=> Pantetheine 4'-phosphate + Apo-[acyl-carrier protein] (R01623, EC 3.1.4.14). Catalysed by [acyl-carrier-protein] phosphodiesterase: QZH56_15160, QZH56_20125.
Hexadecanoyl-[acp] <=> Hexadecenoyl-[acyl-carrier protein]. Hexadecanoyl-[acp] + 2 Reduced ferredoxin + Oxygen + 2 H+ <=> Hexadecenoyl-[acyl-carrier protein] + 2 Oxidized ferredoxin + 2 H2O (R08161, EC 1.14.19.2). Catalysed by acyl-[acyl-carrier protein] desaturase: QZH56_24005.
Acetoacetyl-CoA <=> Acetoacetate. ATP + Acetoacetate + CoA <=> AMP + Diphosphate + Acetoacetyl-CoA (R01357, EC 6.2.1.16). Catalysed by acetoacetyl-CoA synthetase: QZH56_31180.
Acetoacetyl-CoA <=> (S)-3-Hydroxybutanoyl-CoA. (S)-3-Hydroxybutanoyl-CoA + NADP+ <=> Acetoacetyl-CoA + NADPH + H+ (R01976, EC 1.1.1.157). Catalysed by 3-hydroxybutyryl-CoA dehydrogenase: QZH56_02360, QZH56_05530, QZH56_09770, QZH56_18270, QZH56_29500.
(S)-3-Hydroxybutanoyl-CoA <=> (R)-3-Hydroxybutanoyl-CoA (R03276, EC 5.1.2.3). Catalysed by 3-hydroxyacyl-CoA dehydrogenase / enoyl-CoA hydratase / 3-hydroxybutyryl-CoA epimerase: QZH56_05010.
Butanoyl-CoA <=> Crotonoyl-CoA. Butanoyl-CoA + NADP+ <=> Crotonoyl-CoA + NADPH + H+ (R09738, EC 1.3.1.86). Catalysed by crotonyl-CoA reductase: ccrA (QZH56_05540).
3-Oxopropanoate <=> beta-Alanine. beta-Alanine + 2-Oxoglutarate <=> 3-Oxopropanoate + L-Glutamate (R00908, EC 2.6.1.19, 2.6.1.55). Catalysed by 4-aminobutyrate aminotransferase: QZH56_05665; 4-aminobutyrate aminotransferase / (S)-3-amino-2-methylpropionate transaminase / 5-aminovalerate transaminase: gabT; taurine---2-oxoglutarate transaminase: QZH56_18905.
Propanoyl-CoA <=> Propanoyl phosphate. Propanoyl-CoA + Orthophosphate <=> Propanoyl phosphate + CoA (R00921, EC 2.3.1.8). Catalysed by phosphate acetyltransferase: pta.
Propanoyl-CoA <=> 2-Methylacetoacetyl-CoA. Propanoyl-CoA + Acetyl-CoA <=> CoA + 2-Methylacetoacetyl-CoA (R00927, EC 2.3.1.16). Catalysed by acetyl-CoA acyltransferase: QZH56_03660, QZH56_25685, QZH56_06670.
Propanoyl-CoA <=> Enzyme N6-(S-propyldihydrolipoyl)lysine. Propanoyl-CoA + Enzyme N6-(dihydrolipoyl)lysine <=> CoA + Enzyme N6-(S-propyldihydrolipoyl)lysine (R10998, EC 2.3.1.168). Catalysed by 2-oxoisovalerate dehydrogenase E2 component (dihydrolipoyl transacylase): QZH56_18295, QZH56_18375.
L-Glutamate <=> L-Glutamine. L-Glutamine + H2O <=> L-Glutamate + Ammonia (R00256, EC 3.5.1.2, 6.3.5.5). Catalysed by glutaminase: QZH56_10300, glsA (QZH56_35270); carbamoyl-phosphate synthase large subunit: carB; carbamoyl-phosphate synthase small subunit: carA; phosphoribosylformylglycinamidine synthase subunit PurQ / glutaminase: purQ.
L-Glutamate <=> D-Glutamate (R00260, EC 5.1.1.3). Catalysed by glutamate racemase: QZH56_33265.
2-Oxoglutarate <=> L-Glutamate. 2 L-Glutamate + NADP+ <=> L-Glutamine + 2-Oxoglutarate + NADPH + H+ (R00114, EC 1.4.1.13). Catalysed by glutamate synthase (NADPH) large chain: gltB; glutamate synthase (NADPH) small chain: QZH56_27260.
L-Glutamate <=> (S)-1-Pyrroline-5-carboxylate. (S)-1-Pyrroline-5-carboxylate + NAD+ + 2 H2O <=> L-Glutamate + NADH + H+ (R00707, EC 1.2.1.88). Catalysed by 1-pyrroline-5-carboxylate dehydrogenase: pruA.
2-Oxoglutarate <=> L-Glutamate. L-Glutamate + NAD+ + H2O <=> 2-Oxoglutarate + Ammonia + NADH + H+ (R00243, EC 1.4.1.2). Catalysed by glutamate dehydrogenase: QZH56_22455.
Glyoxylate <=> 2-Hydroxy-3-oxopropanoate. 2 Glyoxylate <=> 2-Hydroxy-3-oxopropanoate + CO2 (R00013, EC 4.1.1.47). Catalysed by tartronate-semialdehyde synthase: gcl (QZH56_06150).
(4R)-4-Hydroxy-2-oxoglutarate <=> L-erythro-4-Hydroxyglutamate. L-erythro-4-Hydroxyglutamate + 2-Oxoglutarate <=> (4R)-4-Hydroxy-2-oxoglutarate + L-Glutamate (R05052, EC 2.6.1.1). Catalysed by aspartate aminotransferase: QZH56_20055.
L-erythro-4-Hydroxyglutamate <=> L-1-Pyrroline-3-hydroxy-5-carboxylate. L-1-Pyrroline-3-hydroxy-5-carboxylate + NAD+ + 2 H2O <=> L-erythro-4-Hydroxyglutamate + NADH + H+ (R04444, EC 1.2.1.88). Catalysed by 1-pyrroline-5-carboxylate dehydrogenase: pruA.
L-erythro-4-Hydroxyglutamate <=> L-1-Pyrroline-3-hydroxy-5-carboxylate. L-1-Pyrroline-3-hydroxy-5-carboxylate + NADP+ + 2 H2O <=> L-erythro-4-Hydroxyglutamate + NADPH + H+ (R04445, EC 1.2.1.88). Catalysed by 1-pyrroline-5-carboxylate dehydrogenase: pruA.
L-erythro-4-Hydroxyglutamate <=> L-4-Hydroxyglutamate semialdehyde. L-erythro-4-Hydroxyglutamate + NADH + H+ <=> L-4-Hydroxyglutamate semialdehyde + NAD+ + H2O (R05051, EC 1.2.1.88). Catalysed by 1-pyrroline-5-carboxylate dehydrogenase: pruA.
Glyoxylate <=> Glycolate. Glycolate + Acceptor <=> Glyoxylate + Reduced acceptor (R00476, EC 1.1.99.14). Catalysed by glycolate dehydrogenase FAD-linked subunit: QZH56_22945.
Hydroxypyruvate <=> 2-Hydroxy-3-oxopropanoate (R01394, EC 5.3.1.22). Catalysed by hydroxypyruvate isomerase: QZH56_06135.
Glycine <=> L-Threonine. L-Threonine <=> Glycine + Acetaldehyde (R00751, EC 4.1.2.48). Catalysed by threonine aldolase: QZH56_02800.
Acetate <=> Acetyl-CoA. ATP + Acetate + CoA <=> ADP + Acetyl-CoA + Orthophosphate (R00229, EC 6.2.1.13). Catalysed by acetate---CoA ligase (ADP-forming): QZH56_20665.
Acetate <=> Acetyl adenylate. ATP + Acetate <=> Diphosphate + Acetyl adenylate (R00316, EC 6.2.1.1). Catalysed by acetyl-CoA synthetase: QZH56_06165, acs.
Acetyl adenylate <=> Acetyl-CoA. Acetyl adenylate + CoA <=> AMP + Acetyl-CoA (R00236, EC 6.2.1.1). Catalysed by acetyl-CoA synthetase: QZH56_06165, acs.
Acetaldehyde <=> Acetate. Acetaldehyde + NAD+ + H2O <=> Acetate + NADH + H+ (R00710, EC 1.2.1.3). Catalysed by aldehyde dehydrogenase (NAD+): QZH56_03015, QZH56_09130, QZH56_11980, QZH56_14950, QZH56_25790, QZH56_28745.
Acetaldehyde <=> Acetate. Acetaldehyde + NADP+ + H2O <=> Acetate + NADPH + H+ (R00711, EC 1.2.1.-). Catalysed by aldehyde dehydrogenase: QZH56_30815.

The pathway described above: Metabolic pathways - Streptomyces olivoreticuli
KEGG pathway sov01100
